P3_H5 (Mvgnu/glyclact): Transport of unknown mechanism
Organism: an organism or community that the file does not name
3 reactions.
The model file names no subsystems; reactions are grouped by the subsystem or pathway that their identifiers have in BiGG, VMH, KEGG or MetaCyc, so a group may be only a fragment of its pathway.

1. Acetamide transport, extracellular
   Acetamide [extracellular space] -> Acetamide [cytosol]

2. Release of biotin across the basolatral membrane
   Biotin [cytosol] <-> Biotin [extracellular space]

3. HAMt
   Hydroxylamine [extracellular space] -> Hydroxylamine [cytosol]